One subsystem of Bifidobacterium longum DJO10A (maitevs/proyecto_redes), a genome-scale metabolic model of Bifidobacterium longum DJO10A: 17 reactions and 2 genes.
The model file names no subsystems; reactions are grouped by the subsystem or pathway that their identifiers have in BiGG, VMH, KEGG or MetaCyc, so a group may be only a fragment of its pathway.

1. Peptidoglycan subunit synthesis
   H+ + Peptidoglycan polymer (n-1 subunits) + Undecaprenyl-diphospho-N-acetylmuramoyl-(N-acetylglucosamine)-L-ala-D-glu-meso-2,6-diaminopimeloyl-D-ala-D-ala -> CO2 + Peptidoglycan polymer (n subunits) + Undecaprenyl diphosphate  (cytosol)
   Genes: 6666666.58915.peg.1321

2. Myristoyl-lipoteichoic acid synthesis (n=24), linked, N-acetylglucosamine substituted
   Myristoyllipoteichoic acid (n=24), linked, unsubstituted + 24 UDP-N-acetyl-alpha-D-glucosamine(2-) <-> 24 H+ + Myristoyllipoteichoic acid (n=24), linked,-N-acetyl-D-glucosamine + 24 UDP  (cytosol)
   Genes: 6666666.58915.peg.1956

3. Palmitoyl-lipoteichoic acid synthesis (n=24), linked, N-acetylglucosamine substituted
   Palmitoyllipoteichoic acid (n=24), linked, unsubstituted + 24 UDP-N-acetyl-alpha-D-glucosamine(2-) <-> 24 H+ + Palmitoyllipoteichoic acid (n=24), linked,-N-acetyl-D-glucosamine + 24 UDP  (cytosol)
   Genes: 6666666.58915.peg.1956

4. Stearoyl-lipoteichoic acid synthesis (n=24), linked, N-acetylglucosamine substituted
   Stearoyllipoteichoic acid (n=24), linked, unsubstituted + 24 UDP-N-acetyl-alpha-D-glucosamine(2-) <-> 24 H+ + Stearoyllipoteichoic acid (n=24), linked,-N-acetyl-D-glucosamine + 24 UDP  (cytosol)
   Genes: 6666666.58915.peg.1956

5. Anteisopentadecanoyl-lipoteichoic acid synthesis (n=24), linked, N-acetylglucosamine substituted
   Anteisopentadecanoyllipoteichoic acid (n=24), linked, unsubstituted + 24 UDP-N-acetyl-alpha-D-glucosamine(2-) <-> Anteisopentadecanoyllipoteichoic acid (n=24), linked,-N-acetyl-D-glucosamine + 24 H+ + 24 UDP  (cytosol)
   Genes: 6666666.58915.peg.1956

6. Anteisoheptadecanoyl-lipoteichoic acid synthesis (n=24), linked, N-acetylglucosamine substituted
   Anteisoheptadecanoyllipoteichoic acid (n=24), linked, unsubstituted + 24 UDP-N-acetyl-alpha-D-glucosamine(2-) <-> Anteisoheptadecanoyllipoteichoic acid (n=24), linked,-N-acetyl-D-glucosamine + 24 H+ + 24 UDP  (cytosol)
   Genes: 6666666.58915.peg.1956

7. Isotetradecanoyl-lipoteichoic acid synthesis (n=24), linked, N-acetylglucosamine substituted
   Isotetradecanoyllipoteichoic acid (n=24), linked, unsubstituted + 24 UDP-N-acetyl-alpha-D-glucosamine(2-) <-> 24 H+ + Isotetradecanoyllipoteichoic acid (n=24), linked,-N-acetyl-D-glucosamine + 24 UDP  (cytosol)
   Genes: 6666666.58915.peg.1956

8. Isopentadecanoyl-lipoteichoic acid synthesis (n=24), linked, N-acetylglucosamine substituted
   Isopentadecanoyllipoteichoic acid (n=24), linked, unsubstituted + 24 UDP-N-acetyl-alpha-D-glucosamine(2-) <-> 24 H+ + Isopentadecanoyllipoteichoic acid (n=24), linked,-N-acetyl-D-glucosamine + 24 UDP  (cytosol)
   Genes: 6666666.58915.peg.1956

9. Isohexadecanoyl-lipoteichoic acid synthesis (n=24), linked, N-acetylglucosamine substituted
   Isohexadecanoyllipoteichoic acid (n=24), linked, unsubstituted + 24 UDP-N-acetyl-alpha-D-glucosamine(2-) <-> 24 H+ + Isohexadecanoyllipoteichoic acid (n=24), linked,-N-acetyl-D-glucosamine + 24 UDP  (cytosol)
   Genes: 6666666.58915.peg.1956

10. Isoheptadecanoyl-lipoteichoic acid synthesis (n=24), linked, N-acetylglucosamine substituted
   Isoheptadecanoyllipoteichoic acid (n=24), linked, unsubstituted + 24 UDP-N-acetyl-alpha-D-glucosamine(2-) <-> 24 H+ + Isoheptadecanoyllipoteichoic acid (n=24), linked,-N-acetyl-D-glucosamine + 24 UDP  (cytosol)
   Genes: 6666666.58915.peg.1956

11. Minor teichoic acid synthesis (n=30)
   H2O + 30 UDP-N-acetyl-D-galactosamine(2-) + 30 UDPglucose <-> Minor teichoic acid (acetylgalactosamine glucose phosphate, n=30) + 30 UDP + 30 UMP  (cytosol)

12. CDP-glycerol polyglycerophosphate glycerophosphotransferase
   N-Acetyl-beta-D-mannosaminyl-1,4-N-acetyl-D- glucosaminyldiphosphoundecaprenol + 45 CDP-glycerol <-> 45 CMP + 45 H+ + Prenol-45n teichoic acid  (cytosol)

13. Polyglycerol-phosphate alpha-glucosyltransferase
   Prenol-45n teichoic acid + 45 UDPglucose <-> 45 H+ + Prenol-45n teichoic acid-glucose substituted + 45 UDP  (cytosol)

14. Teichoic acid glucose substituted export
   Peptidoglycan polymer (n-1 subunits) + Prenol-45n teichoic acid-glucose substituted <-> Glycerol teichoic acid (n=45), linked, glucose substituted + Undecaprenyl phosphate  (cytosol)

15. Teichoic acid D-alanine substituted export
   Peptidoglycan polymer (n-1 subunits) + Prenol-45n teichoic acid-alanine substituted <-> Glycerol teichoic acid (n=45), linked,-D-ala substituted + Undecaprenyl phosphate  (cytosol)

16. Teichoic acid unsubstituted export
   Peptidoglycan polymer (n-1 subunits) + Prenol-45n teichoic acid <-> Glycerol teichoic acid (n=45), linked, unsubstituted + Undecaprenyl phosphate  (cytosol)

17. D-alanine-polyphosphoribitol ligase
   45 D-alanine + 45 ATP-energy + Prenol-45n teichoic acid -> 45 AMP + 45 H2O + 45 Diphosphate + Prenol-45n teichoic acid-alanine substituted  (cytosol)

Genes: 6666666.58915.peg.1321, 6666666.58915.peg.1956

Subsystem: Cell wall biosynthesis